# Pentose and glucuronate interconversions - Aquimarina sp. AD1
KEGG pathway aqa00040
Organism: Aquimarina sp. AD1 (Prokaryotes > Bacteria > Bacteroidota > Aquimarina)
The steps and any description are KEGG's general ones. This genome's genes are matched to them by orthology.
Class: Metabolism > Carbohydrate metabolism

[Reactions]
UDP-glucose <=> UDP-glucuronate. UDP-glucose + H2O + 2 NAD+ <=> UDP-glucuronate + 2 NADH + 2 H+ (R00286, EC 1.1.1.22). Catalysed by UDPglucose 6-dehydrogenase: D1815_16975.
beta-D-Glucuronoside => D-Glucuronate. H2O + beta-D-Glucuronoside <=> D-Glucuronate + Alcohol (R01478, EC 3.2.1.31). Catalysed by beta-glucuronidase: D1815_01985.
D-Xylulose <=> D-Xylulose 5-phosphate. ATP + D-Xylulose <=> ADP + D-Xylulose 5-phosphate (R01639, EC 2.7.1.17). Catalysed by xylulokinase: D1815_16160.
D-Glucuronate <=> D-Fructuronate (R01482, EC 5.3.1.12). Catalysed by glucuronate isomerase: D1815_18645.
D-Mannonate <=> 2-Dehydro-3-deoxy-D-gluconate. D-Mannonate <=> 2-Dehydro-3-deoxy-D-gluconate + H2O (R05606, EC 4.2.1.8). Catalysed by mannonate dehydratase: uxuA (D1815_18605).
D-Galacturonate <=> D-Tagaturonate (R01983, EC 5.3.1.12). Catalysed by glucuronate isomerase: D1815_18645.
2,5-Dioxopentanoate => 2-Oxoglutarate. 2,5-Dioxopentanoate + NADP+ + H2O <=> 2-Oxoglutarate + NADPH + H+ (R00264, EC 1.2.1.26). Catalysed by 2,5-dioxopentanoate dehydrogenase: D1815_20070.
D-Xylose <=> D-Xylulose (R01432, EC 5.3.1.5). Catalysed by xylose isomerase: xylA (D1815_16155).
Links 2-Dehydro-3-deoxy-L-galactonate and (4S)-4,6-Dihydroxy-2,5-dioxohexanoate. 2-Dehydro-3-deoxy-L-galactonate + NAD+ <=> (4S)-4,6-Dihydroxy-2,5-dioxohexanoate + NADH + H+ (R11035, EC 1.1.1.389). Catalysed by 2-dehydro-3-deoxy-L-galactonate 5-dehydrogenase: D1815_13675.
5-Dehydro-4-deoxy-D-glucuronate <=> (4S)-4,6-Dihydroxy-2,5-dioxohexanoate (R04383, EC 5.3.1.17). Catalysed by 4-deoxy-L-threo-5-hexosulose-uronate ketol-isomerase: D1815_18600.
4-Deoxy-L-threo-hex-4-enopyranuronate <=> 5-Dehydro-4-deoxy-D-glucuronate (R13196, EC 4.2.99.25). Catalysed by unsaturated pyranuronate lyase: D1815_01035.
2-Dehydro-3-deoxy-D-gluconate <=> (4S)-4,6-Dihydroxy-2,5-dioxohexanoate. 2-Dehydro-3-deoxy-D-gluconate + NAD+ <=> (4S)-4,6-Dihydroxy-2,5-dioxohexanoate + NADH + H+ (R01542, EC 1.1.1.127). Catalysed by 2-dehydro-3-deoxy-D-gluconate 5-dehydrogenase: D1815_13670.
D-Ribulose 5-phosphate <=> D-Xylulose 5-phosphate (R01529, EC 5.1.3.1). Catalysed by ribulose-phosphate 3-epimerase: D1815_21625.
